NP_bin_48_pep (JianfengLiu1/Biohydrogen_GEMs_iMeta): genome-scale metabolic model of an organism or community that the file does not name
File NP_bin_48_pep.xml in the GitHub repository JianfengLiu1/Biohydrogen_GEMs_iMeta.

The model has 885 reactions, 638 metabolites and 233 genes. Metabolites by compartment: cytosol 477, extracellular space 139, periplasm 22.
The model file names no subsystems; reactions are grouped by the subsystem or pathway that their identifiers have in BiGG, VMH, KEGG or MetaCyc, so a group may be only a fragment of its pathway.

Subsystems (reactions, genes):
- Exchange and demand reactions: 145, 0
- Transport: 91, 54
- Nucleotide Salvage Pathway: 70, 28
- Cofactor and Prosthetic Group Biosynthesis: 54, 18
- Alternate Carbon Metabolism: 43, 34
- Nucleotide Metabolism: 38, 7
- Amino Acid Metabolism: 30, 3
- Cell Envelope Biosynthesis: 20, 12
- Glycolysis / Gluconeogenesis: 20, 18
- Transport, extracellular: 19, 16
- Transport, Inner Membrane: 19, 15
- Tyrosine, Tryptophan, and Phenylalanine Metabolism: 16, 2
- Methionine Metabolism: 15, 6
- Purine and Pyrimidine Biosynthesis: 15, 6
- Transport, Outer Membrane Porin: 14, 0
- Pentose phosphate pathway: 13, 13
- Cofactor and Prosthetic Group Metabolism: 13, 7
- Valine, leucine, and isoleucine metabolism: 12, 0
- Reactions with no subsystem: 11, 3
- Threonine and Lysine Metabolism: 10, 6
- Purine metabolism: 8, 4
- Folate Metabolism: 8, 4
- Nucleotides and nucleic acids: 7, 3
- Pyruvate metabolism: 7, 4
- Oxidative Phosphorylation: 7, 4
- Glycine and Serine Metabolism: 7, 7
- Pyrimidine metabolism: 7, 3
- Metabolite Repair: 7, 1
- Histidine metabolism: 7, 0
- Butanoate metabolism: 6, 3
- Alanine and Aspartate Metabolism: 6, 4
- Glutamate metabolism: 6, 3
- Citric Acid Cycle: 5, 1
- Aromatic Compound degradation: 5, 0
- Glycine, serine and threonine metabolism: 4, 4
- Glycerophospholipid metabolism: 4, 4
- NAD Metabolism: 4, 4
- Lysine biosynthesis: 3, 1
- Nucleotides: 3, 1
- TCA cycle: 3, 2
- Carbohydrate Metabolism: 3, 3
- Fatty acid activation: 3, 1
- Inorganic Ion Transport and Metabolism: 3, 0
- Nitrogen metabolism: 3, 0
- Central Metabolism: 3, 1
- Folate biosynthesis: 3, 0
- Arginine and proline metabolism: 3, 0
- Vitamins and Cofactor Biosynthesis: 3, 0
- Amino acids and related molecules: 3, 0
- Membrane Lipid Metabolism: 2, 2
- Transport, Outer Membrane: 2, 0
- Murein Recycling: 2, 1
- Cysteine Metabolism: 2, 3
- Transport of unknown mechanism: 2, 0
- Redox Metabolism: 2, 1
- Iron uptake and metabolism: 2, 0
- Energy Metabolism: 2, 2
- One carbon pool by folate: 2, 1
- Lipid Metabolism: 2, 2
- Starch and sucrose metabolism: 2, 0
- Nicotinate and nicotinamide metabolism: 2, 1
- ATP-driven transport: 2, 4
- Biomass and maintenance functions: 2, 1
- Anaplerotic Reactions: 2, 2
- Cell Wall/Membrane/Envelope Metabolism: 2, 2
- Purine metabolism (De novo): 2, 0
- Amino acid metabolism: Cysteine and Methionine metabolism: 2, 0
- Propanoate metabolism: 1, 0
- Ubiquinone Biosynthesis: 1, 0
- Urea cycle/amino group metabolism: 1, 1
- ARG transport: 1, 0
- Cell Envelope Biosynthesis, Cellulose Metabolism: 1, 0
- Fatty Acid Degradation: 1, 1
- Fatty Acid Metabolism: 1, 0
- Fructose and mannose metabolism: 1, 2
- Galactose metabolism: 1, 2
- Energy Production and Conversion: 1, 1
- Secondary transporters: 1, 1
- Polyprenyl Metabolism: 1, 0
- Cofactor and Prosthetic Group Biosynthesis, Terpenoid backbone biosynthesis: 1, 1
- Oxidoreduction of electron transfer metabolites: 1, 1
- Valine, leucine and isoleucine degradation: 1, 1
- ORN transport: 1, 0
- Translation: 1, 0
- PEP-dependent transporter: 1, 1
- MAL transport: 1, 0
- Sulfur Cysteine and methionine metabolism: 1, 0
- Thiamine metabolism: 1, 0
- Tryptophan metabolism: 1, 1
- Aminosugar metabolism: 1, 0
- Amino sugar and nucleotide sugar metabolism: 1, 1
- UREA CYCLE: 1, 0
- Channel-type facilitator: 1, 1
- Methylglyoxal Metabolism: 1, 0
- Sulfur metabolism: 1, 0
- Other: 1, 0
- Amino acid metabolism: Alanine, Aspartate and Glutamate metabolism: 1, 0
- Terpenoid backbone biosynthesis: 1, 0
- Phenylalanine, tyrosine and tryptophan biosynthesis: 1, 0
- Alanine, aspartate and glutamate metabolism: 1, 0
- Wood Ljungadhl Pathway: 1, 0
- Arginine and proline metabolism;Urea cycle and metabolism of amino groups: 1, 0
- Cofactor and Prosthetic Group Biosynthesis, Pantothenate and CoA Biosynthesis: 1, 0
- Riboflavin metabolism: 1, 0
- Valine, leucine and isoleucine biosynthesis: 1, 0
- Cofactor and Prosthetic Group Biosynthesis, Thiamine Metabolism: 1, 0
- Intracellular demand: 1, 0

Biomass reaction Biomass reaction: 0.000223 10-Formyltetrahydrofolate + 0.513689 L-Alanine + 0.000223 S-Adenosyl-L-methionine + 0.295792 L-Arginine + 0.241055 L-Asparagine + 0.241055 L-Aspartate + 54.1248 ATP + 0.005205 Calcium + 0.005205 Chloride + 0.000576 Coenzyme A + 0.0001 Co2+ + 0.133508 CTP + 0.000709 Copper + 0.09158 L-Cysteine + 0.026166 DATP + 0.027017 DCTP + 0.027017 DGTP + 0.026166 DTTP + 0.000223 Flavin adenine dinucleotide oxidized + 0.006715 Fe2+ + 0.007808 Iron (Fe3+) + 0.26316 L-Glutamine + 0.26316 L-Glutamate + 0.612638 Glycine + 0.215096 GTP + 48.6015 H2O + 0.094738 L-Histidine + 0.290529 L-Isoleucine + 0.195193 Potassium + 0.450531 L-Leucine + 0.343161 L-Lysine + 0.153686 L-Methionine + 0.008675 Magnesium + 0.000223 5,10-Methylenetetrahydrofolate + 0.000691 Manganese + 0.0001 Menaquinol 8 + 0.001831 Nicotinamide adenine dinucleotide + 0.000447 Nicotinamide adenine dinucleotide phosphate + 0.185265 L-Phenylalanine + 0.221055 L-Proline + 0.000223 Pyridoxal 5'-phosphate + 0.000223 Riboflavin C17H20N4O6 + 0.215792 L-Serine + 0.004338 Sulfate + 0.000223 5,6,7,8-Tetrahydrofolate + 0.000223 Thiamine diphosphate + 0.253687 L-Threonine + 0.056843 L-Tryptophan + 0.137896 L-Tyrosine + 0.1 Undecaprenyl-diphospho-N-acetylmuramoyl-(N-acetylglucosamine)-L-ala-D-glu-meso-2,6-diaminopimeloyl-D-ala-D-ala + 0.144104 UTP + 0.423162 L-Valine + 0.000341 Zinc => 53.95 ADP + 53.95 H+ + 53.9457 Phosphate + 0.773903 Diphosphate